Galactose metabolism in Lactobacillus kefiranofaciens subsp. kefirgranum DSM 10550 = JCM 8572
Subsystem of Lactobacillus kefiranofaciens subsp. kefirgranum DSM 10550 = JCM 8572 (Tjmoutinho/Lactobacillus), a genome-scale metabolic model of Lactobacillus kefiranofaciens subsp. kefirgranum DSM 10550 = JCM 8572. It holds 12 reactions and 24 genes.
The model file names no subsystems; reactions are grouped by the subsystem or pathway that their identifiers have in BiGG, VMH, KEGG or MetaCyc, so a group may be only a fragment of its pathway.

1. UTP:D-Tagatose 6-phosphate 1-phosphotransferase (rxn02316_c), EC 2.7.1.11
   UTP + D-Tagatose 6-phosphate <-> UDP + H+ + D-Tagatose 1,6-biphosphate  (cytosol)
   Genes: 1423828_._3_._peg_._2757 or 1423828_._3_._peg_._2758 or 1423828_._3_._peg_._2759

2. CTP:D-Tagatose 6-phosphate 1-phosphotransferase (rxn02315_c), EC 2.7.1.11
   CTP + D-Tagatose 6-phosphate <-> H+ + CDP + D-Tagatose 1,6-biphosphate  (cytosol)
   Genes: 1423828_._3_._peg_._2757 or 1423828_._3_._peg_._2758 or 1423828_._3_._peg_._2759

3. ATP:D-tagatose-6-phosphate 1-phosphotransferase (rxn02314_c), EC 2.7.1.11, 2.7.1.144, 2.7.1.56
   ATP + D-Tagatose 6-phosphate <-> ADP + H+ + D-Tagatose 1,6-biphosphate  (cytosol)
   Genes: 1423828_._3_._peg_._2792 or 1423828_._3_._peg_._78 or (1423828_._3_._peg_._2757 or 1423828_._3_._peg_._2758 or 1423828_._3_._peg_._2759) or (1423828_._3_._peg_._2569 or 1423828_._3_._peg_._2570 or 1423828_._3_._peg_._2571)

4. ITP:D-Tagatose 6-phosphate 1-phosphotransferase (rxn02317_c), EC 2.7.1.11
   ITP + D-Tagatose 6-phosphate <-> H+ + IDP + D-Tagatose 1,6-biphosphate  (cytosol)
   Genes: 1423828_._3_._peg_._2757 or 1423828_._3_._peg_._2758 or 1423828_._3_._peg_._2759

5. UDPglucose 4-epimerase (rxn00214_c), EC 5.1.3.2
   UDP-glucose <-> UDP-galactose  (cytosol)
   Genes: 1423828_._3_._peg_._2557 or 1423828_._3_._peg_._2558 or 1423828_._3_._peg_._2559

6. UTP:alpha-D-galactose-1-phosphate uridylyltransferase (rxn00355_c), EC 2.7.7.10
   UTP + D-Galactose 1-phosphate <-> PPi + UDP-galactose  (cytosol)
   Genes: 1423828_._3_._peg_._1286 or 1423828_._3_._peg_._2572 or 1423828_._3_._peg_._2573

7. a-galactosidase (stachyose) (rxn02596_c), EC 3.2.1.22
   H2O + Stachyose -> Galactose + Melitose  (cytosol)
   Genes: 1423828_._3_._peg_._2140 or 1423828_._3_._peg_._2141 or 1423828_._3_._peg_._2477 or 1423828_._3_._peg_._2478 or 1423828_._3_._peg_._2479 or 1423828_._3_._peg_._2915 or 1423828_._3_._peg_._2916

8. melibiose galactohydrolase (rxn00817_c), EC 3.2.1.22
   H2O + Melibiose <-> D-Glucose + Galactose  (cytosol)
   Genes: 1423828_._3_._peg_._2140 or 1423828_._3_._peg_._2141 or 1423828_._3_._peg_._2477 or 1423828_._3_._peg_._2478 or 1423828_._3_._peg_._2479 or 1423828_._3_._peg_._2915 or 1423828_._3_._peg_._2916

9. ATP:D-galactose 1-phosphotransferase (rxn00808_c), EC 2.7.1.6
   ATP + Galactose <-> ADP + H+ + D-Galactose 1-phosphate  (cytosol)
   Genes: 1423828_._3_._peg_._2569 or 1423828_._3_._peg_._2570 or 1423828_._3_._peg_._2571

10. Raffinose galactohydrolase (rxn00818_c), EC 3.2.1.22
   H2O + Melitose -> Sucrose + Galactose  (cytosol)
   Genes: 1423828_._3_._peg_._2140 or 1423828_._3_._peg_._2141 or 1423828_._3_._peg_._2477 or 1423828_._3_._peg_._2478 or 1423828_._3_._peg_._2479 or 1423828_._3_._peg_._2915 or 1423828_._3_._peg_._2916

11. sucrose glucohydrolase (rxn00575_c), EC 3.2.1.10, 3.2.1.20, 3.2.1.48
   H2O + Sucrose -> D-Glucose + D-Fructose  (cytosol)
   Genes: 1423828_._3_._peg_._1310 or 1423828_._3_._peg_._1311 or 1423828_._3_._peg_._1312

12. rxn03838 (rxn03838_c), EC 3.2.1.22
   H2O + Manninotriose -> Galactose + Melibiose  (cytosol)
   Genes: 1423828_._3_._peg_._2140 or 1423828_._3_._peg_._2141 or 1423828_._3_._peg_._2477 or 1423828_._3_._peg_._2478 or 1423828_._3_._peg_._2479 or 1423828_._3_._peg_._2915 or 1423828_._3_._peg_._2916

Genes: 1423828_._3_._peg_._2757, 1423828_._3_._peg_._2758, 1423828_._3_._peg_._2759, 1423828_._3_._peg_._2792, 1423828_._3_._peg_._78, 1423828_._3_._peg_._2569, 1423828_._3_._peg_._2570, 1423828_._3_._peg_._2571, 1423828_._3_._peg_._2557, 1423828_._3_._peg_._2558, 1423828_._3_._peg_._2559, 1423828_._3_._peg_._1310, 1423828_._3_._peg_._1311, 1423828_._3_._peg_._1312, 1423828_._3_._peg_._2140, 1423828_._3_._peg_._2141, 1423828_._3_._peg_._2477, 1423828_._3_._peg_._2478, 1423828_._3_._peg_._2479, 1423828_._3_._peg_._2915, 1423828_._3_._peg_._2916, 1423828_._3_._peg_._1286, 1423828_._3_._peg_._2572, 1423828_._3_._peg_._2573